Gut microbiome atlas model msp_1182: Sulfur metabolism
Organism: Verrucomicrobia bacterium CIM:MAG 792 1 (metagenomic species pangenome msp_1182)
4 reactions.
The model file names no subsystems; reactions are grouped by the subsystem or pathway that their identifiers have in BiGG, VMH, KEGG or MetaCyc, so a group may be only a fragment of its pathway.

reaction | equation | compartment | EC | gene rule | PMID
3'-Phospho-5'-adenylyl sulfate 3'(2')-phosphohydrolase | H2O + 3-phosphoadenylylsulfate → Phosphate + H+ + APS | cytosol | 3.1.3.7 | - | -
Sulfite:ferricytochrome-c oxidoreductase | H2O + Sulfite + 2 Cytochrome c3+ → Sulfate + 3 H+ + 2 Cytochrome c2+ | cytosol | 1.8.2.1 | - | -
hydrogen-sulfide:NADP+ oxidoreductase | 3 NADPH + 4 H+ + Sulfite → 3 H2O + 3 NADP + H2S | cytosol | 1.8.1.2, 1.8.2.2 | - | -
thiosulfate:6-decylubiquinone oxidoreductase | 2 H+ + 2 H2S2O3 + Decylubiquinone ⇌ Tetrathionate + Decylubiquinol | cytosol | 1.8.5.2 | - | -